One subsystem of 999898.0 (lanl/friendlyNets), a genome-scale metabolic model of Peptococcaceae bacterium CEB3: 5 reactions and 5 genes.
The model file names no subsystems; reactions are grouped by the subsystem or pathway that their identifiers have in BiGG, VMH, KEGG or MetaCyc, so a group may be only a fragment of its pathway.

1. L-lysine carboxy-lyase (cadaverine-forming), EC 4.1.1.18
   L-Lysine + H+ -> CO2 + Cadaverine  (cytosol)
   Genes: WP_047828671.1

2. L-Lysine 2,3-aminomutase, EC 5.4.3.2
   L-Lysine <-> L-beta-Lysine  (cytosol)
   Genes: WP_160310171.1 or WP_047831687.1

3. (3S)-3,6-Diaminohexanoate 5,6-aminomutase, EC 5.4.3.3
   L-beta-Lysine <-> (3S,5S)-3,5-Diaminocaproate  (cytosol)
   Genes: WP_084719490.1

4. 5-Aminopentanamide amidohydrolase, EC 3.5.1.30
   5-Aminopentanamide + H2O -> 5-Aminopentanoate + NH3  (cytosol)
   Genes: WP_047829210.1

5. 6-Amino-2-oxohexanoate cyclation
   2-Oxo-6-aminocaproate -> delta1-Piperideine-2-carboxylate + H2O + H+  (cytosol)

Subsystem: Lysine degradation